One subsystem of Path2Models BMID000000141985, a genome-scale metabolic model of Actinobacillus pleuropneumoniae serotype 3 (strain JL03): 2 reactions and 3 genes.
The model assigns no subsystems; reactions are grouped by the KEGG pathway of their KEGG reaction, so a group may be only a fragment of its pathway. Arrows are two-way because the pipeline did not curate directions.

1. dTDPglucose 4,6-hydro-lyase, EC 4.2.1.46
   H2O + dTDP-4-dehydro-6-deoxy-alpha-D-glucose <=> dTDP-alpha-D-glucose  (intracellular)
   Genes: APJL_1497 or MetaCyc_GIX7_1516_MONOMER
   KEGG R06513

2. dTTP:alpha-D-glucose-1-phosphate thymidylyltransferase, EC 2.7.7.24, 2.7.7.33
   H(+) + diphosphate(3-) + dTDP-alpha-D-glucose <=> H(+) + dTTP(3-) + alpha-D-glucose 1-phosphate(2-)  (intracellular)
   Genes: MetaCyc_GIX7_636_MONOMER
   KEGG R02328

Genes: APJL_1497, MetaCyc_GIX7_1516_MONOMER, MetaCyc_GIX7_636_MONOMER

Subsystem: Polyketide sugar unit biosynthesis